One subsystem of AGORA2 Escherichia coli Jurua 20 10, a genome-scale metabolic model of Escherichia coli Jurua 20 10, version 2.01: 14 reactions and 17 genes.

- D-Erythrose 4-phosphate + H2O + NAD+ <=> 4-Phospho-D-erythronate + 2 H+ + NADH in the cytosol. Erythrose 4-phosphate dehydrogenase (EC 1.2.1.72), encoded by 1116000.3.1519.peg. MetaNetX MNXR1822.
- 4-Phospho-D-erythronate + NAD+ <=> H+ + NADH + 2-Oxo-3-hydroxy-4-phosphobutanoate in the cytosol. Erythronate 4-phosphate (4per) dehydrogenase (EC 1.1.1.290), encoded by 1116000.3.2503_3.peg. MetaNetX MNXR4160.
- L-glutamate + 2-Oxo-3-hydroxy-4-phosphobutanoate <=> 2-Oxoglutarate + O-Phospho-4-hydroxy-L-threonine in the cytosol. O-Phospho-4-hydroxy-L-threonine:2-oxoglutarate aminotransferase (EC 2.6.1.52), encoded by 1116000.3.943.peg. MetaNetX MNXR32039.
- H2O + O-Phospho-4-hydroxy-L-threonine => 4-Hydroxy-L-threonine + phosphate in the cytosol. 4-Hydroxy-L-threonine synthase (EC 4.2.3.1), encoded by WP_000781063.1 or ECJURUA2010_RS24890. MetaNetX MNXR239.
- NAD+ + O-Phospho-4-hydroxy-L-threonine <=> 2-Amino-3-oxo-4-phosphonooxybutyrate + H+ + NADH in the cytosol. NAD-dependent threonine 4-phosphate dehydrogenase (EC 1.1.1.262), encoded by 1116000.3.4939_6.peg. MetaNetX MNXR85368.
- 2-Amino-3-oxo-4-phosphonooxybutyrate + H+ => 3-Amino-2-oxopropyl phosphate + CO2 in the cytosol. 4-hydroxythreonine-4-phosphate dehydrogenase (EC 1.1.1.262), encoded by ECJURUA2010_RS25160. MetaNetX MNXR85587.
- 3-Amino-2-oxopropyl phosphate + 1-deoxy-D-xylulose 5-phosphate => 2 H2O + H+ + Pyridoxine 5-phosphate + phosphate in the cytosol. pyridoxine 5-phosphate synthase (EC 2.6.99.2), encoded by 1116000.3.2786.peg. MetaNetX MNXR8716.
- O2 + Pyridoxine 5-phosphate => Hydrogen peroxide + Pyridoxal 5-phosphate in the cytosol. Pyridoxine 5-Phosphate Oxidase (EC 1.4.3.5), encoded by 1116000.3.1770.peg. MetaNetX MNXR4138.
- NAD+ + Pyridoxine 5-phosphate => H+ + NADH + Pyridoxal 5-phosphate in the cytosol. pyridoxine 5-phosphate oxidase (anaerboic (EC 1.4.3.5), no gene assigned.
- NAD+ + O-Phospho-4-hydroxy-L-threonine <=> 3-Amino-2-oxopropyl phosphate + CO2 + NADH in the cytosol. 4-(phosphonooxy)threonine:NAD oxidoreductase, encoded by ECJURUA2010_RS25160.
- ATP + Pyridoxamine => ADP + H+ + Pyridoxamine 5-phosphate in the cytosol. Pyridoxamine Kinase (EC 2.7.1.35), encoded by (ECJURUA2010_RS13395 or ECJURUA2010_RS09010 or WP_000789751.1) or (WP_000241660.1 or ECJURUA2010_RS24885). Rhea 25107; KEGG R02493; MetaNetX MNXR103357.
- H2O + O2 + Pyridoxamine 5-phosphate => Hydrogen peroxide + Ammonium + Pyridoxal 5-phosphate in the cytosol. Pyridoxamine 5-Phosphate Oxidase (EC 1.4.3.5), encoded by ECJURUA2010_RS09020. MetaNetX MNXR84084.
- ATP + Pyridoxal => ADP + H+ + Pyridoxal 5-phosphate in the cytosol. Pyridoxal Kinase (EC 2.7.1.35), encoded by 1116000.3.1768_11.peg or 1116000.3.2640_11.peg. Rhea 10227; KEGG R00174; MetaNetX MNXR103361.
- ATP + Pyridoxine => ADP + H+ + Pyridoxine 5-phosphate in the cytosol. Pyridoxine Kinase (EC 2.7.1.35), encoded by (WP_000789751.1 or ECJURUA2010_RS09010 or ECJURUA2010_RS13395) or (ECJURUA2010_RS24885 or WP_000241660.1). Rhea 25111; KEGG R01909; MetaNetX MNXR103362.

Genes: WP_000781063.1, ECJURUA2010_RS24890, ECJURUA2010_RS25160, 1116000.3.1519.peg, 1116000.3.943.peg, 1116000.3.1770.peg, 1116000.3.2786.peg, 1116000.3.2503_3.peg, 1116000.3.4939_6.peg, ECJURUA2010_RS09020, ECJURUA2010_RS13395, ECJURUA2010_RS09010, WP_000789751.1, WP_000241660.1, ECJURUA2010_RS24885, 1116000.3.1768_11.peg, 1116000.3.2640_11.peg

Subsystem: Vitamin B6 metabolism